One subsystem of Path2Models BMID000000140776, a genome-scale metabolic model of Lactobacillus acidophilus (strain 30SC): 2 reactions and 1 gene.
The model assigns no subsystems; reactions are grouped by the KEGG pathway of their KEGG reaction, so a group may be only a fragment of its pathway. Arrows are two-way because the pipeline did not curate directions.

reaction | equation | compartment | EC | gene rule | PMID
trans-3-Chloro-2-propene-1-ol:NAD+ oxidoreductase | H(+) + NADH(2-) + trans-3-Chloroallyl aldehyde <=> 3-chloroprop-2-en-1-ol + NAD(+) | intracellular | 1.1.1.1 | LAC30SC_02385 | -
cis-3-chloro-2-propene-1-ol:NAD+ oxidoreductase | H(+) + NADH(2-) + cis-3-Chloroallyl aldehyde <=> cis-3-chloroprop-2-en-1-ol + NAD(+) | intracellular | 1.1.1.1 | LAC30SC_02385 | -

Subsystem: Chloroalkane and chloroalkene degradation